SRR9222324.asm1 (Gibbons-Lab/2021_microbiome_course_data): Alanine and Aspartate Metabolism
Organism: an organism or community that the file does not name
8 reactions and 8 genes.
The model file names no subsystems; reactions are grouped by the subsystem or pathway that their identifiers have in BiGG, VMH, KEGG or MetaCyc, so a group may be only a fragment of its pathway.

- L-Alanine <=> D-Alanine in the cytosol. Alanine racemase (EC 5.1.1.1), encoded by k141_23_91 or k141_25_41.
- 2-Oxoglutarate + L-Alanine <=> L-Glutamate + Pyruvate in the cytosol. L-alanine transaminase (EC 2.6.1.2), encoded by k141_39_409.
- 2-Oxoglutarate + L-Aspartate <=> L-Glutamate + Oxaloacetate in the cytosol. Aspartate transaminase (EC 2.6.1.1), encoded by k141_39_409.
- L-Asparagine + H2O => L-Aspartate + Ammonium in the periplasm. L-asparaginase (EC 3.5.1.1, 3.5.1.38, 3.5.5.4), encoded by k141_40_14.
- L-Asparagine + H2O => L-Aspartate + Ammonium in the cytosol. L-asparaginase (EC 3.5.1.1, 3.5.1.38, 3.5.5.4), encoded by k141_10_27 or k141_33_52 or k141_40_14.
- L-Aspartate + ATP + L-Glutamine + H2O => AMP + L-Asparagine + L-Glutamate + H+ + Diphosphate in the cytosol. Asparagine synthase (glutamine-hydrolysing) (EC 6.3.5.4), encoded by k141_10_27 or k141_33_52 or k141_35_108.
- L-Aspartate + ATP + Ammonium => AMP + L-Asparagine + H+ + Diphosphate in the cytosol. Asparagine synthetase (EC 6.3.1.1, 6.3.5.4), encoded by k141_33_52 or k141_40_14.
- L-Aspartate + H2O + O2 => Hydrogen peroxide + Ammonium + Oxaloacetate in the cytosol. L-aspartate oxidase (EC 1.4.3.16, 1.4.3.2), encoded by k141_23_80.

Genes: k141_23_91, k141_25_41, k141_39_409, k141_10_27, k141_33_52, k141_40_14, k141_35_108, k141_23_80